KBase model GCF_000284315.1: superpathway of chorismate metabolism
Organism: Leptospirillum ferrooxidans C2-3
3 reactions and 1 gene.
The model file names no subsystems; reactions are grouped by the subsystem or pathway that their identifiers have in BiGG, VMH, KEGG or MetaCyc, so a group may be only a fragment of its pathway.

1. GTP 7,8-8,9-dihydrolase, EC 3.5.4.16
   H2O + GTP -> Formate + H+ + 7,8-Dihydroneopterin 3'-triphosphate  (cytosol)
   Genes: LFE_RS05250

2. 1,4-dihydroxy-2-naphthoate octaprenyltransferase, EC 2.5.1.74
   1-4-Dihydroxy-2-naphthoate + Farnesylfarnesylgeraniol -> CO2 + PPi + 2-Demethylmenaquinol 8  (cytosol)

3. S-adenosylmethione:2-demthylmenaquinole methyltransferase (menaquinone 8), EC 2.1.1.163
   S-Adenosyl-L-methionine + 2-Demethylmenaquinol 8 -> S-Adenosyl-homocysteine + H+ + Menaquinol 8  (cytosol)